Plant polysaccharide degradation in Streptococcus pneumoniae Taiwan19F 14
Subsystem of AGORA2 Streptococcus pneumoniae Taiwan19F 14, a genome-scale metabolic model of Streptococcus pneumoniae Taiwan19F 14, version 2.01. It holds 8 reactions and 1 gene.

1. a-galactosidase (melibiose), EC 3.2.1.22
   H2O + Melibiose → D-Galactose + D-glucose  (cytosol)
   Genes: SPT_RS09065
   MetaNetX MNXR93706

2. a-galactosidase (stachyose), EC 3.2.1.22
   H2O + Stachyose ⇌ D-Galactose + Raffinose  (cytosol)
   Genes: SPT_RS09065
   MetaNetX MNXR35877

3. Raffinose galactohydrolase, EC 3.2.1.22
   H2O + Raffinose → D-Galactose + Sucrose  (cytosol)
   Genes: SPT_RS09065
   MetaNetX MNXR32322

4. sucrose hydrolyzing enzyme, EC 3.2.1.26
   H2O + Sucrose → D-Fructose + D-glucose  (cytosol)
   MetaNetX MNXR93687

5. Inulin degradation by beta-2->1-fructanase
   29 H2O + Chicory inulin → 29 D-Fructose + D-glucose  (cytosol)

6. Beta-2-1 fructan degradation, extracellular, EC 3.2.1.65
   2 H2O + Kestose (2 fru, 1 glc inulin-type fructo-oligosaccharide) → 2 D-Fructose + D-glucose  (extracellular space)

7. Beta-2-1 fructan degradation, extracellular, EC 3.2.1.65
   4 H2O + Kestopentaose (4 fru, 1 glc inulin-type fructo-oligosaccharide) → 4 D-Fructose + D-glucose  (extracellular space)

8. Beta-2-1 fructan degradation, extracellular, EC 3.2.1.65
   3 H2O + Kestotetraose (3 fru, 1 glc inulin-type fructo-oligosaccharide) → 3 D-Fructose + D-glucose  (extracellular space)